Path2Models BMID000000141616: Taurine and hypotaurine metabolism
Organism: Flavobacterium psychrophilum (strain JIP02/86 / ATCC 49511)
3 reactions and 5 genes.
The model assigns no subsystems; reactions are grouped by the KEGG pathway of their KEGG reaction, so a group may be only a fragment of its pathway. Arrows are two-way because the pipeline did not curate directions.

- H2O + L-alanine zwitterion + NAD(+) <=> H(+) + NADH(2-) + NH4(+) + pyruvate in the intracellular. L-Alanine:NAD+ oxidoreductase (deaminating) (EC 1.4.1.1), encoded by FP1068. KEGG R00396.
- H2O + NAD(+) + L-glutamate <=> H(+) + NADH(2-) + NH4(+) + 2-oxoglutarate in the intracellular. L-glutamate:NAD+ oxidoreductase (deaminating) (EC 1.4.1.2, 1.4.1.3, 1.4.1.4), encoded by FP0271 or FP0412 or FP1696. KEGG R00243.
- taurine + (5-L-Glutamyl)-peptide <=> a peptide + 5-Glutamyl-taurine in the intracellular. (5-L-glutamyl)-peptide:taurine 5-glutamyltransferase (EC 2.3.2.2), encoded by FP1721. KEGG R01687.